AGORA2 Streptococcus pneumoniae GA54354: Fructose and mannose metabolism
Organism: Streptococcus pneumoniae GA54354
8 reactions and 8 genes.

- D-Fructose 1-phosphate ⇌ Dihydroxyacetone phosphate + D-Glyceraldehyde in the cytosol. D-Fructose 1-Phosphate D-Glyceraldehyde-3-Phosphate-Lyase (EC 4.1.2.13), encoded by CN62_RS06115.
- L-Fuculose 1-phosphate ⇌ Dihydroxyacetone phosphate + (S)-lactaldehyde in the cytosol. L-fuculose 1-phosphate aldolase (EC 4.1.2.17), encoded by CN62_RS13485.
- L-fucose ⇌ L-fuculose in the cytosol. L-fucose isomerase (EC 5.3.1.25), encoded by CN62_RS13450.
- ATP + L-fuculose → ADP + L-Fuculose 1-phosphate + H+ in the cytosol. L-fuculokinase (EC 2.7.1.51), encoded by CN62_RS13490.
- ATP + D-Fructose → ADP + D-Fructose 6-phosphate + H+ in the cytosol. Hexokinase (D-Fructose:ATP) (EC 2.7.1.1, 2.7.1.4), encoded by CN62_RS11065.
- D-Mannitol 1-phosphate + NAD+ ⇌ D-Fructose 6-phosphate + H+ + NADH in the cytosol. mannitol-1-phosphate 5-dehydrogenase (EC 1.1.1.17), encoded by CN62_RS05295.
- D-Mannose 6-phosphate ⇌ D-Fructose 6-phosphate in the cytosol. Mannose-6-Phosphate Isomerase (EC 5.3.1.8), encoded by CN62_RS06715.
- H2O + mannotriose (beta-1,4) ⇌ D-Galactose + Melibiose in the cytosol. Alpha-galactosidase (EC 3.2.1.22), encoded by CN62_RS11855.

Genes: CN62_RS06115, CN62_RS13450, CN62_RS13490, CN62_RS13485, CN62_RS11065, CN62_RS05295, CN62_RS06715, CN62_RS11855